AGORA2 Salmonella enterica subsp enterica serovar Enteritidis str 629164 26: Exchange/demand reaction
Organism: Salmonella enterica subsp enterica serovar Enteritidis str 629164 26
205 reactions and 102 genes.

1. Demand for ATP, Cytosolic
   ATP + H2O -> ADP + H+ + phosphate  (cytosol)

2. DNA replication
   -> DNA replication  (cytosol)
   Genes: SEEE6426_RS27670 and unknown gene and SEEE6426_RS23705 and SEEE6426_RS36575 and SEEE6426_RS26065 and unknown gene and SEEE6426_RS44030 and SEEE6426_RS39955 and SEEE6426_RS34115 and SEEE6426_RS23720 and SEEE6426_RS24780 and unknown genes and SEEE6426_RS31850 and SEEE6426_RS43995 and unknown genes and SEEE6426_RS23710 and SEEE6426_RS40715 and SEEE6426_RS38400 and unknown gene and SEEE6426_RS29240 and SEEE6426_RS44170

3. Protein biosynthesis
   -> Protein biosynthesis  (cytosol)
   Genes: SEEE6426_RS23880 and SEEE6426_RS23960 and unknown gene and SEEE6426_RS31185 and SEEE6426_RS44165 and SEEE6426_RS41200 and SEEE6426_RS24015 and SEEE6426_RS44505 and SEEE6426_RS35170 and SEEE6426_RS28915 and SEEE6426_RS23940 and SEEE6426_RS23965 and SEEE6426_RS28360 and SEEE6426_RS23935 and SEEE6426_RS23405 and SEEE6426_RS31925 and SEEE6426_RS37760 and SEEE6426_RS41815 and SEEE6426_RS23950 and SEEE6426_RS35130 and SEEE6426_RS31825 and SEEE6426_RS36130 and SEEE6426_RS23895 and SEEE6426_RS23955 and SEEE6426_RS23920 and (SEEE6426_RS39885 or SEEE6426_RS23905) and SEEE6426_RS28365 and SEEE6426_RS23890 and SEEE6426_RS23930 and (SEEE6426_RS27160 or SEEE6426_RS30395) and SEEE6426_RS27320 and SEEE6426_RS23975 and SEEE6426_RS40210 and SEEE6426_RS27315 and SEEE6426_RS41820 and SEEE6426_RS44815 and SEEE6426_RS29885 and SEEE6426_RS26290 and SEEE6426_RS23995 and SEEE6426_RS40725 and SEEE6426_RS36370 and SEEE6426_RS24005 and SEEE6426_RS44615 and SEEE6426_RS43320 and SEEE6426_RS24010 and SEEE6426_RS31055 and SEEE6426_RS28375 and unknown gene and SEEE6426_RS23990 and SEEE6426_RS27620 and SEEE6426_RS23980 and SEEE6426_RS28370 and SEEE6426_RS36375 and SEEE6426_RS44610 and SEEE6426_RS23845 and SEEE6426_RS31170 and SEEE6426_RS36365 and SEEE6426_RS24000 and unknown gene and SEEE6426_RS29900 and SEEE6426_RS23925 and SEEE6426_RS23985 and SEEE6426_RS23900 and (SEEE6426_RS39880 or SEEE6426_RS0123160) and SEEE6426_RS23970 and SEEE6426_RS29895 and SEEE6426_RS44820 and SEEE6426_RS23945 and SEEE6426_RS30205 and SEEE6426_RS24045 and unknown gene and SEEE6426_RS26285 and SEEE6426_RS42245 and SEEE6426_RS23915 and SEEE6426_RS28355 and SEEE6426_RS0122340 and SEEE6426_RS31070

4. RNA transcription
   -> RNA transcription  (cytosol)
   Genes: unknown gene and SEEE6426_RS41485 and SEEE6426_RS44525 and SEEE6426_RS23885 and unknown gene and SEEE6426_RS44175 and unknown gene and SEEE6426_RS36360 and SEEE6426_RS31175 and SEEE6426_RS44140 and SEEE6426_RS36355 and SEEE6426_RS24250 and SEEE6426_RS23700

Boundary reactions, cytosol, leaves the system: 4-Hydroxy-benzyl alcohol; 5-deoxyribose; 5-Methylthio-D-ribose; S-Adenosyl-4-methylthio-2-oxobutanoate; Hydroquinone; Sodium; Biotin; 5-Deoxyadenosine; [ThiS protein].

Boundary reactions, cytosol, both ways: 4,5-dihydroxy-2,3-pentanedione; Produced biomass; 5,6-Dimethylbenzimidazole; Sulfur; Thiocarboxy-[ThiS protein].

Boundary reactions, extracellular space, both ways: (S)-propane-1,2-diol; 1,5-Diaminopentane; 2-Dehydro-3-deoxy-D-gluconate; 2-Demethylmenaquinone 8; (3,4-dihydroxyphenyl)acetate; L-dopa; 3-Hydroxyphenylacetate; 4-Aminobutanoate; 5-Aminosalicylic Acid (Mesalamine); 5-Fluorouracil; 7-Aminoclonazepam; Acetate; N-Acetyl-5-Aminosalicylic Acid; Acetaldehyde; N-acetyl-D-glucosamine; N-Acetylisoniazid; N-acetylneuraminate; Adenine; Adenosylcobalamin; 2-Oxoglutarate; D-alanine; L-alanine; L-alanyl-L-aspartate; L-alanyl-L-glutamine; L-alanyl-L-glutamate; L-alanylglycine; L-alanyl-L-histidine; L-alanyl-L-leucine; L-alanyl-L-threonine; Allantoin; 7-Amino Nitrozepam; L-arabinose; Arbutin; L-arginine; L-aspartate; (R)-3-hydroxybutyrate; benzoate; Benzamide; calcium(2+); Cob(I)alamin; Cob(II)alamin; Cadmium; L-cysteinylglycine; Chloramphenicol; Citrate; Chloride; Carbon dioxide; Co2+; L-Carnitine; cytosine; crotonobetaine; Cu2+; L-cysteine; Clonazepam; Gemcitabine; 2,2-Difluorodeoxyuridine; Dimethyl sulfide; Dimethyl sulfoxide; Dopamine; 2-deoxy-D-ribose; Ethanolamine; Ethanol; 5-Fluorocytosine; Fe2+; Fe3+; Ferrichrome; Formate; D-Fructose; L-Fucose 1-phosphate; L-fucose; Fumarate; D-Glucose 6-phosphate; D-Galactose; D-Galactarate; D-Galactonate; galactitol; D-Galacturonate; D-Glucosamine; gamma-butyrobetaine; glycolaldehyde; D-glucose; D-gluconate; D-glucarate(2-); D-glucuronate; L-glutamine; L-glutamate; Glycine; Glycyl-L-asparagine; Glycyl-L-aspartate; glycine betaine; Glycerol; Glycerol 3-phosphate; Gly-Cys; Glycyl-L-glutamine; Glycyl-L-glutamate; Glycylleucine; Glycyl-L-methionine; Glycylphenylalanine; Glycylproline; Glycyl-L-tyrosine; proton; Water; Hydrogen sulfide; Hexadecanoate (n-C16:0); Hg2+; L-histidine; Hypoxanthine; L-isoleucine; Isoniazid; potassium; D-lactate; L-lactate; L-leucine; L-lysine; L-malate; Maltose; Maltohexaose; maltotriose; D-Mannose; D-Mannose 6-phosphate; mannotriose (beta-1,4); Melibiose; methanol; D-Methionine; L-methionine; L-methionyl-L-alanine; L-methionine-R-sulfoxide; L-Methionine Sulfoxide; magnesium; Mn2+; D-Mannitol; Menaquinone 8; Sodium; Nitrosochloramphenicol; Ammonium; nickel; NMN; Nitrite; Nitrate; Nitrazepam, Benzalin, Neozepam; O2; Oxaloacetate; octadecanoate (n-C18:0); Ornithine; oxalate(2-); Lead; p-Cresol; L-phenylalanine; Protoheme; hydrogenphosphate.

Boundary reactions, extracellular space, both ways: Pimelate; (R)-Pantothenate; Propionate; Diphosphate; Phenylpropanoate; L-proline; Putrescine; Pyruvate; D-ribose; Riboflavin; L-Rhamnose; Salicin; D-glucitol; selenate; selenite; D-serine; L-serine; Siroheme; sulfate; Spermidine; Succinate; Sucrose; Thiamin; L-threonine; trimethylamine; Trimethylamine N-oxide; Trehalose; L-tryptophan; thiosulfate(2-); tetradecanoate (n-C14:0); L-tyrosine; uracil; L-valine; Xanthine; xanthosine; aldehydo-D-xylose; Zinc.